Starch and sucrose metabolism in Acinetobacter calcoaceticus ANC 3680
Subsystem of AGORA2 Acinetobacter calcoaceticus ANC 3680, a genome-scale metabolic model of Acinetobacter calcoaceticus ANC 3680, version 2.01. It holds 3 reactions and 5 genes.

reaction | equation | compartment | EC | gene rule | PMID
Sucrose:sucrose 1F-beta-D-fructosyltransferase | 2 Sucrose <=> 1F-beta-D-Fructosylsucrose + D-glucose | cytosol | - | F937_RS05035 or WP_005037924.1 or WP_005040503.1 | -
alpha,alpha-trehalose-phosphate synthase (UDP-forming) | D-Glucose 6-phosphate + UDPglucose => H+ + alpha,alpha-Trehalose 6-phosphate + UDP | cytosol | 2.4.1.15 | F937_RS18375 | -
trehalose-phosphatase | H2O + alpha,alpha-Trehalose 6-phosphate => phosphate + Trehalose | cytosol | 3.1.3.12 | F937_RS18370 | -